Propanoate metabolism in Helicobacter pylori BM013A
Subsystem of AGORA2 Helicobacter pylori BM013A, a genome-scale metabolic model of Helicobacter pylori BM013A, version 2.01. It holds 3 reactions and 4 genes.
Reactions are grouped by the subsystem they have in other AGORA2 strains.

1. Acetate Coenzyme A Ligase (ADP-Forming) (ACCOAL), EC 6.2.1.13
   ATP + CoA + Propionate => ADP + phosphate + Propanoyl-CoA  (cytoplasm)
   Genes: Helicobacter_pylori_BM013A__.RAST.CDS.402 and unknown gene
   MetaNetX MNXR95221

2. Phosphate acetyltransferase (PTA2), EC 2.3.1.8
   phosphate + Propanoyl-CoA => CoA + Propanoyl phosphate  (cytoplasm)
   Genes: Helicobacter_pylori_BM013A__.RAST.CDS.853 or Helicobacter_pylori_BM013A__.RAST.CDS.852
   MetaNetX MNXR4501

3. Propionate kinase (PPAKr), EC 2.7.2.1
   ADP + Propanoyl phosphate <=> ATP + Propionate  (cytoplasm)
   Genes: Helicobacter_pylori_BM013A__.RAST.CDS.851
   MetaNetX MNXR4375

Genes: Helicobacter_pylori_BM013A__.RAST.CDS.402, Helicobacter_pylori_BM013A__.RAST.CDS.851, Helicobacter_pylori_BM013A__.RAST.CDS.853, Helicobacter_pylori_BM013A__.RAST.CDS.852